One subsystem of BiGGr 562_58444, a genome-scale metabolic model of Escherichia coli (genome 562.58444): 19 reactions and 21 genes.
The model file names no subsystems; reactions are grouped by the subsystem or pathway that their identifiers have in BiGG, VMH, KEGG or MetaCyc, so a group may be only a fragment of its pathway.

reaction | equation | compartment | EC | gene rule | PMID
L-threonine dehydrogenase | NAD(1-) + L-threonine zwitterion -> L-2-amino-3-oxobutanoic acid + hydron + NADH(2-) | cytosol | 1.1.1.103 | OFLCJFEN_00093 or OFLCJFEN_00121 | -
glycine C-acetyltransferase | acetyl-CoA(4-) + glycine <-> L-2-amino-3-oxobutanoic acid + coenzyme A(4-) | cytosol | 2.3.1.29, 2.3.1.37 | OFLCJFEN_00745 | -
(S)-alpha-hydroxyglutarate dehydrogenase | NAD(1-) + (S)-2-hydroxyglutarate(2-) <-> 2-oxoglutarate(2-) + hydron + NADH(2-) | cytosol | 1.1.1.272, 1.1.1.399, 1.1.1. | OFLCJFEN_00914 | -
(R)-alpha-hydroxyglutarate dehydrogenase | NAD(1-) + (R)-2-hydroxyglutarate(2-) <-> 2-oxoglutarate(2-) + hydron + NADH(2-) | cytosol | - | OFLCJFEN_00914 | -
L-serine dehydrogenase | NADP(3-) + L-serine <-> L-3-oxoalanine zwitterion + hydron + NADPH(4-) | cytosol | 1.1.1.276 | OFLCJFEN_02488 | -
D-serine dehydrogenase | NADP(3-) + D-serine <-> L-3-oxoalanine zwitterion + hydron + NADPH(4-) | cytosol | - | OFLCJFEN_02488 | -
glycerate kinase | ATP(4-) + D-glycerate -> 2-phosphonato-D-glycerate(3-) + ADP(3-) + hydron | cytosol | 2.7.1.165, 2.7.1.31 | OFLCJFEN_00592 | -
phospho-L-serine phosphatase (periplasmic) | H2O + O-phosphonato-L-serine(2-) -> phosphate + L-serine | periplasm | 3.1.3.3 | OFLCJFEN_04692 or OFLCJFEN_03757 | -
sarcosine oxidase | H2O + dioxygen + sarcosine -> formaldehyde + glycine + hydrogen peroxide | cytosol | 1.5.3.1 | OFLCJFEN_03024 | -
glycine hydroxymethyltransferase, reversible | L-serine + (6S)-5,6,7,8-tetrahydrofolate(2-) <-> glycine + H2O + (6R)-5,10-methylenetetrahydrofolate(2-) | cytosol | 2.1.2.1 | OFLCJFEN_01307 | -
4-hydroxy-L-threonine aldolase | 4-hydroxy-L-threonine <-> (Z)-1,2-ethenediol + glycine | cytosol | - | OFLCJFEN_03294 | -
N-methyltryptophan oxidase | 3-(1H-indol-3-yl)-2-(methylamino)propanoic acid + H2O + dioxygen -> formaldehyde + hydrogen peroxide + L-tryptophan zwitterion | cytosol | 1.5.3.2 | OFLCJFEN_03024 | -
phosphoglycerate dehydrogenase | 3-phosphonato-D-glycerate(3-) + NAD(1-) -> 3-phosphonatooxypyruvate(3-) + hydron + NADH(2-) | cytosol | 1.1.1.95 | OFLCJFEN_00914 | -
phosphoserine transaminase | 3-phosphonatooxypyruvate(3-) + L-glutamate(1-) -> 2-oxoglutarate(2-) + O-phosphonato-L-serine(2-) | cytosol | 2.6.1.52 | OFLCJFEN_03207 | -
phosphoserine phosphatase (L-serine) | H2O + O-phosphonato-L-serine(2-) -> phosphate + L-serine | cytosol | 3.1.3.3 | OFLCJFEN_04162 | -
L-serine deaminase | L-serine -> ammonium + pyruvate | cytosol | 4.3.1.15, 4.3.1.17, 4.3.1.19 | OFLCJFEN_00599 or OFLCJFEN_02253 or OFLCJFEN_01045 or OFLCJFEN_05079 or OFLCJFEN_00594 | -
D-serine deaminase | D-serine -> ammonium + pyruvate | cytosol | 4.3.1.18 | OFLCJFEN_01466 | -
S-2-hydroxyglutarate oxidase | dioxygen + (S)-2-hydroxyglutarate(2-) -> 2-oxoglutarate(2-) + hydrogen peroxide | cytosol | - | OFLCJFEN_01182 | -
4-Hydroxy-L-threonine kinase | 4-hydroxy-L-threonine + ATP(4-) -> ADP(3-) + hydron + 4-(phosphonatooxy)-L-threonine(2-) | cytosol | 2.7.1 | OFLCJFEN_04146 | -

Genes: OFLCJFEN_00599, OFLCJFEN_02253, OFLCJFEN_01045, OFLCJFEN_05079, OFLCJFEN_00594, OFLCJFEN_00093, OFLCJFEN_00121, OFLCJFEN_01307, OFLCJFEN_00745, OFLCJFEN_00592, OFLCJFEN_03207, OFLCJFEN_04162, OFLCJFEN_00914, OFLCJFEN_04692, OFLCJFEN_03757, OFLCJFEN_03024, OFLCJFEN_01466, OFLCJFEN_02488, OFLCJFEN_01182, OFLCJFEN_03294, OFLCJFEN_04146

Subsystem: Glycine and Serine Metabolism